formaldehyde assimilation III (dihydroxyacetone cycle) in an organism or community that the file does not name
Subsystem of filtered-Reactions.tbl (DriesClose/Validation-PaRMMoSaHN), a genome-scale metabolic model of an organism or community that the file does not name. It holds 24 reactions and 11 genes.

- H2O + D-fructose-1,6-bisphosphate -> Phosphate + D-fructose-6-phosphate in the cytosol. D-Fructose-1,6-bisphosphate 1-phosphohydrolase (EC 3.1.3.11), encoded by NOEMGP_01475 or NOEMGP_08360.
- D-fructose-6-phosphate + Glyceraldehyde3-phosphate <-> D-Xylulose5-phosphate + D-Erythrose4-phosphate in the cytosol. D-Fructose 6-phosphate:D-glyceraldehyde-3-phosphate glycolaldehyde transferase (EC 2.2.1.1), encoded by NOEMGP_13215.
- Formaldehyde + D-Xylulose5-phosphate -> Glycerone + Glyceraldehyde3-phosphate in the cytosol. D-Xylulose-5-phosphate:formaldehyde glycolaldehydetransferase (EC 2.2.1.3), encoded by NOEMGP_13215.
- Glyceraldehyde3-phosphate <-> Glycerone-phosphate in the cytosol. D-glyceraldehyde-3-phosphate aldose-ketose-isomerase (EC 5.3.1.1), encoded by NOEMGP_21560.
- D-fructose-1,6-bisphosphate <-> Glycerone-phosphate + Glyceraldehyde3-phosphate in the cytosol. D-fructose-1,6-bisphosphate D-glyceraldehyde-3-phosphate-lyase (glycerone-phosphate-forming) (EC 4.1.2.13, 4.1.2.7), encoded by NOEMGP_08645 or NOEMGP_14735.
- Sedoheptulose 1,7-bisphosphate <-> Glycerone-phosphate + D-Erythrose4-phosphate in the cytosol. Sedoheptulose 1,7-bisphosphate D-glyceraldehyde-3-phosphate-lyase (EC 4.1.2.13, 4.1.2.7), encoded by NOEMGP_08645 or NOEMGP_14735.
- D-fructose-1-phosphate <-> Glycerone-phosphate + D-Glyceraldehyde in the cytosol. D-Fructose 1-phosphate D-glyceraldehyde-3-phosphate-lyase (EC 4.1.2.13, 4.1.2.7), encoded by NOEMGP_08645 or NOEMGP_14735.
- 1,6-di-O-phosphonato-beta-D-fructofuranose <-> Glycerone-phosphate + Glyceraldehyde3-phosphate in the cytosol. beta-D-fructose-1,6-bisphosphate D-glyceraldehyde-3-phosphate-lyase (glycerone-phosphate-forming) (EC 4.1.2.13, 4.1.2.7), encoded by NOEMGP_08645 or NOEMGP_14735.
- Phosphate + NAD + Glyceraldehyde3-phosphate <-> H+ + NADH + 1,3-Bisphospho-D-glycerate in the cytosol. D-Glyceraldehyde-3-phosphate:NAD+ oxidoreductase(phosphorylating) (EC 1.2.1.12), encoded by NOEMGP_21550.
- ATP + 3-Phosphoglycerate <-> ADP + 1,3-Bisphospho-D-glycerate in the cytosol. ATP:3-phospho-D-glycerate 1-phosphotransferase (EC 2.7.2.3), encoded by NOEMGP_21555.
- Glyceraldehyde3-phosphate + Sedoheptulose7-phosphate <-> ribose-5-phosphate + D-Xylulose5-phosphate in the cytosol. Sedoheptulose-7-phosphate:D-glyceraldehyde-3-phosphate glycolaldehyde transferase (EC 2.2.1.1), encoded by NOEMGP_13215.
- ribose-5-phosphate + Aminofructose 6-phosphate <-> Sedoheptulose7-phosphate + Iminoerythrose 4-phosphate in the cytosol. sedoheptulose-7-phosphate:D-glyceraldehyde-3-phosphate glycolaldehydetransferase (EC 2.2.1.1), encoded by NOEMGP_13215.
- TPP + Sedoheptulose7-phosphate <-> ribose-5-phosphate + 2-(1,2-Dihydroxyethyl)-TPP in the cytosol. D-Sedoheptulose-7-phosphate:thiamin diphosphate glycolaldehydetransferase (EC 2.2.1.1), encoded by NOEMGP_13215.
- TPP + D-Xylulose5-phosphate <-> Glyceraldehyde3-phosphate + 2-(1,2-Dihydroxyethyl)-TPP in the cytosol. D-xylulose-5-phosphate:thiamin diphosphate glycolaldehydetransferase (EC 2.2.1.1), encoded by NOEMGP_13215.
- Glyceraldehyde3-phosphate + Sedoheptulose7-phosphate <-> D-Xylulose5-phosphate + alpha-D-Ribose 5-phosphate in the cytosol. Sedoheptulose-7-phosphate:D-glyceraldehyde-3-phosphate glycolaldehyde transferase (EC 2.2.1.1), encoded by NOEMGP_13215.
- D-Ribulose5-phosphate <-> D-Xylulose5-phosphate in the cytosol. D-Ribulose-5-phosphate 3-epimerase (EC 5.1.3.1), encoded by NOEMGP_01975.
- Glyceraldehyde3-phosphate + 6-O-phosphonato-beta-D-fructofuranose <-> D-Xylulose5-phosphate + D-Erythrose4-phosphate in the cytosol. beta-D-Fructose 6-phosphate:D-glyceraldehyde-3-phosphate glycolaldehyde transferase (EC 2.2.1.1), encoded by NOEMGP_13215.
- Aminofructose 6-phosphate + alpha-D-Ribose 5-phosphate <-> Sedoheptulose7-phosphate + Iminoerythrose 4-phosphate in the cytosol. sedoheptulose-7-phosphate:D-glyceraldehyde-3-phosphate glycolaldehydetransferase (EC 2.2.1.1), encoded by NOEMGP_13215.
- TPP + Sedoheptulose7-phosphate <-> 2-(1,2-Dihydroxyethyl)-TPP + alpha-D-Ribose 5-phosphate in the cytosol. D-Sedoheptulose-7-phosphate:thiamin diphosphate glycolaldehydetransferase (EC 2.2.1.1), encoded by NOEMGP_13215.
- Formaldehyde + 2-(1,2-Dihydroxyethyl)-TPP -> TPP + Glycerone in the cytosol. alpha,beta-Dihydroxyethyl-TPP:formaldehyde glycolaldehydetransferase (EC 2.2.1.3), encoded by NOEMGP_13215.
- ATP + Glycerone -> H+ + ADP + Glycerone-phosphate in the cytosol. ATP:glycerone phosphotransferase (EC 2.7.1.29), encoded by NOEMGP_08125 or NOEMGP_14725.
- H2O + 1,6-di-O-phosphonato-beta-D-fructofuranose -> Phosphate + 6-O-phosphonato-beta-D-fructofuranose in the cytosol. beta-D-Fructose 1,6-bisphosphate 1-phosphohydrolase (EC 3.1.3.11), encoded by NOEMGP_01475 or NOEMGP_08360.
- H2O + 1,6-di-O-phosphonato-beta-D-fructofuranose -> Phosphate + D-fructose-6-phosphate in the cytosol. Fructose-bisphosphatase (EC 3.1.3.11), encoded by NOEMGP_01475 or NOEMGP_08360.
- L-ribulose-5-phosphate <-> L-Xylulose 5-phosphate in the cytosol. Ribulose Phosphate 3 Epimerase (EC 5.1.3.1), encoded by NOEMGP_01975.

Genes: NOEMGP_01475, NOEMGP_08360, NOEMGP_08125, NOEMGP_14725, NOEMGP_21560, NOEMGP_21550, NOEMGP_13215, NOEMGP_08645, NOEMGP_14735, NOEMGP_21555, NOEMGP_01975